Lactobacillus plantarum strain UBA4900 (Tjmoutinho/Lactobacillus): Reactions with no subsystem (part 1 of 2)
Organism: Lactiplantibacillus plantarum
285 reactions and 258 genes.

- H2O + N-Acyl-L-aspartate <=> L-Aspartate + Carboxylic acid in the cytosol. N-Acyl-L-aspartate amidohydrolase (EC 3.5.1.15), encoded by 1590_._592_._peg_._367.
- H2O + gly-asp-L <=> Glycine + L-Aspartate in the cytosol. aminopeptidase (EC 3.4.13.18), encoded by 1590_._592_._peg_._1313 or 1590_._592_._peg_._2459.
- H2O + Gly-Phe <=> Glycine + L-Phenylalanine in the cytosol. Gly-Phe aminopeptidase (EC 3.4.11.2), encoded by 1590_._592_._peg_._1313 or 1590_._592_._peg_._2459.
- H2O + L-alanylglycine <=> Glycine + L-Alanine in the cytosol. aminopeptidase (EC 3.4.13.18), encoded by 1590_._592_._peg_._1313 or 1590_._592_._peg_._2459.
- H2O + Gly-Tyr <=> Glycine + L-Tyrosine in the cytosol. Gly-Try aminopeptidase (EC 3.4.11.2), encoded by 1590_._592_._peg_._1313 or 1590_._592_._peg_._2459.
- H2O + Gly-Gln <=> Glycine + L-Glutamine in the cytosol. aminopeptidase (EC 3.4.13.18), encoded by 1590_._592_._peg_._1313 or 1590_._592_._peg_._2459.
- H2O + Gly-Cys <=> Glycine + L-Cysteine in the cytosol. Gly-Cys aminopeptidase (EC 3.4.11.2), encoded by 1590_._592_._peg_._1313 or 1590_._592_._peg_._2459.
- H2O + gly-glu-L <=> L-Glutamate + Glycine in the cytosol. methionyl aminopeptidase, encoded by 1590_._592_._peg_._1313 or 1590_._592_._peg_._2459.
- ATP + L-Glutamate + 10-Formyltetrahydrofolate => ADP + Phosphate + H+ + 10-Formyl-THF-L-glutamate in the cytosol. 10-Formyltetrahydrofolate:L-glutamate ligase (ADP-forming) (EC 6.3.2.12, 6.3.2.17), encoded by 1590_._592_._peg_._2118 and 1590_._592_._peg_._2118.
- H2O + ala-L-glu-L <=> L-Glutamate + L-Alanine in the cytosol. methionyl aminopeptidase, encoded by 1590_._592_._peg_._1313 or 1590_._592_._peg_._2459.
- 2-Oxoglutarate + 4-Hydroxy-L-glutamate <=> L-Glutamate + 4-Hydroxy-2-oxoglutarate in the cytosol. 4-Hydroxy-L-glutamate:2-oxoglutarate aminotransferase (EC 2.6.1.23), encoded by 1590_._592_._peg_._1040 or 1590_._592_._peg_._1906 or 1590_._592_._peg_._2321 or 1590_._592_._peg_._2627 or 1590_._592_._peg_._2629 or 1590_._592_._peg_._270 or 1590_._592_._peg_._271.
- ATP + L-Glutamate + H+ <=> ADP + L-Glutamyl 1-phosphate in the cytosol. ATP:L-glutamate 1-phosphotransferase (EC 2.7.2.13), encoded by 1590_._592_._peg_._234.
- 41.2914 ATP + 0.00793966 NAD + 0.00793966 NADP + 0.00793966 CoA + 0.00793966 FAD + 0.00793966 Pyridoxal phosphate + 0.00793966 S-Adenosyl-L-methionine + 0.261005 L-Glutamate + 0.00793966 Heme + 0.00793966 Mn2+ + 0.409331 Glycine + 0.00793966 Zn2+ + 0.267561 L-Alanine + 0.0424026 GTP + 0.323695 L-Lysine + 0.148326 L-Aspartate + 0.00793966 GSH + 0.00793966 Sulfate + 0.193398 L-Arginine + 0.0261242 CTP + 0.261005 L-Glutamine + 0.216753 L-Serine + 0.00793966 TPP + 0.00793966 Cu2+ + 0.113498 L-Methionine + 0.0282247 UTP + 0.00793966 Ca2+ + 0.0544956 L-Tryptophan + 0.176189 L-Phenylalanine + 41.257 H+ + 0.11104 L-Tyrosine + 0.056954 L-Cysteine + 0.00793966 Tetrahydrofolate + 0.00793966 Cl- + 0.34746 L-Leucine + 0.0152517 dATP + 0.00793966 Putrescine + 0.0819482 L-Histidine + 0.161028 L-Proline + 0.148326 L-Asparagine + 0.00793966 Co2+ + 0.307716 L-Valine + 0.186842 L-Threonine + 0.00793966 Calomide + 0.00793966 10-Formyltetrahydrofolate + 0.00793966 K+ + 0.00793966 Riboflavin + 0.0116235 dGTP + 0.00793966 Mg + 0.00793966 Spermidine + 0.270429 L-Isoleucine + 0.00793966 5-Methyltetrahydrofolate + 0.0116235 dCTP + 0.0152517 TTP + 0.00793966 Siroheme + 0.00180606 Bactoprenyl diphosphate + 0.00793966 Fe2+ + 0.00793966 fe3 + 0.00180606 tcam + 0.00793966 ACP + 0.00793966 2-Demethylmenaquinone 8 + 0.00793966 Menaquinone 8 + 0.00858713 phosphatidylethanolamine dioctadecanoyl + 0.00858713 Phosphatidylglycerol dioctadecanoyl + 0.00793966 Ubiquinone-8 + 0.00180606 Peptidoglycan polymer (n subunits) + 0.00180606 glycerol teichoic acid (n=45), linked, unsubstituted + 0.00180606 glycerol teichoic acid (n=45), linked, D-ala substituted + 0.00180606 glycerol teichoic acid (n=45), linked, glucose substituted + 0.00858713 Diisoheptadecanoylphosphatidylethanolamine + 0.00858713 Dianteisoheptadecanoylphosphatidylethanolamine + 0.00858713 Diisoheptadecanoylphosphatidylglycerol + 0.00858713 Dianteisoheptadecanoylphosphatidylglycerol + 0.00180606 Stearoyllipoteichoic acid (n=24), linked, unsubstituted + 0.00180606 Isoheptadecanoyllipoteichoic acid (n=24), linked, unsubstituted + 0.00180606 Anteisoheptadecanoyllipoteichoic acid (n=24), linked, unsubstituted + 0.00180606 Stearoyllipoteichoic acid (n=24), linked, glucose substituted + 0.00180606 Isoheptadecanoyllipoteichoic acid (n=24), linked, glucose substituted + 0.00180606 Anteisoheptadecanoyllipoteichoic acid (n=24), linked, glucose substituted + 0.00180606 Stearoyllipoteichoic acid (n=24), linked, N-acetyl-D-glucosamine + 0.00180606 Isoheptadecanoyllipoteichoic acid (n=24), linked, N-acetyl-D-glucosamine + 0.00180606 Anteisoheptadecanoyllipoteichoic acid (n=24), linked, N-acetyl-D-glucosamine + 0.00180606 Stearoyllipoteichoic acid (n=24), linked, D-alanine substituted + 0.00180606 Isoheptadecanoyllipoteichoic acid (n=24), linked, D-alanine substituted + 0.00180606 Anteisoheptadecanoyllipoteichoic acid (n=24), linked, D-alanine substituted + 0.00858713 Stearoylcardiolipin (B. subtilis) + 0.00858713 Isoheptadecanoylcardiolipin (B. subtilis) + 0.00858713 Anteisoheptadecanoylcardiolipin (B. subtilis) + Protein biosynthesis + DNA replication + RNA transcription => 45.354 H2O + 41.257 ADP + 41.2491 Phosphate + 0.184897 PPi + 0.00793966 Dimethylbenzimidazole + 0.00793966 Cobinamide + Biomass + 0.00793966 apo-ACP + 0.00722423 Peptidoglycan polymer (n-1 subunits) in the cytosol. GramPositiveBiomass auto biomass, no gene assigned.
- Prenol-45n teichoic acid-glucose substituted + Peptidoglycan polymer (n-1 subunits) <=> H+ + Undecaprenylphosphate + glycerol teichoic acid (n=45), linked, glucose substituted in the cytosol. Teichoic acid (glucose substituted) export (EC 3.6.3.40), encoded by 1590_._592_._peg_._1750 and 1590_._592_._peg_._1751.
- Prenol-45n teichoic acid + Peptidoglycan polymer (n-1 subunits) <=> H+ + Undecaprenylphosphate + glycerol teichoic acid (n=45), linked, unsubstituted in the cytosol. Teichoic acid (unsubstituted) export (EC 3.6.3.40), encoded by 1590_._592_._peg_._1750 and 1590_._592_._peg_._1751.
- Prenol-45n teichoic acid-alanine substituted + Peptidoglycan polymer (n-1 subunits) <=> H+ + Undecaprenylphosphate + glycerol teichoic acid (n=45), linked, D-ala substituted in the cytosol. Teichoic acid (D-alanine substituted) export (EC 3.6.3.40), encoded by 1590_._592_._peg_._1750 and 1590_._592_._peg_._1751.
- Undecaprenyl-diphospho-N-acetylmuramoyl--N-acetylglucosamine-L-ala-D-glu-meso-2-6-diaminopimeloyl-D-ala-D-ala + Peptidoglycan polymer (n-1 subunits) <=> Bactoprenyl diphosphate + Peptidoglycan polymer (n subunits) in the cytosol. Peptidoglycan subunit synthesis, encoded by 1590_._592_._peg_._2047 or 1590_._592_._peg_._2632.
- H2O + ala-L-Thr-L <=> L-Alanine + L-Threonine in the cytosol. methionyl aminopeptidase, encoded by 1590_._592_._peg_._1313 or 1590_._592_._peg_._2459.
- H2O + Ala-Gln <=> L-Alanine + L-Glutamine in the cytosol. aminopeptidase (EC 3.4.13.18), encoded by 1590_._592_._peg_._1313 or 1590_._592_._peg_._2459.
- H2O + ala-L-asp-L <=> L-Alanine + L-Aspartate in the cytosol. aminopeptidase (EC 3.4.13.18), encoded by 1590_._592_._peg_._1313 or 1590_._592_._peg_._2459.
- H2O + Ala-His <=> L-Alanine + L-Histidine in the cytosol. aminopeptidase (EC 3.4.13.18), encoded by 1590_._592_._peg_._1313 or 1590_._592_._peg_._2459.
- H2O + H+ + met-L-ala-L <=> L-Alanine + L-Methionine in the cytosol. methionyl aminopeptidase, encoded by 1590_._592_._peg_._1313 or 1590_._592_._peg_._2459.
- H2O + Gly-Met <=> Glycine + L-Methionine in the cytosol. aminopeptidase (EC 3.4.13.18), encoded by 1590_._592_._peg_._1313 or 1590_._592_._peg_._2459.
- H2O + Gly-Leu <=> Glycine + L-Leucine in the cytosol. Gly-Leu aminopeptidase (EC 3.4.11.2), encoded by 1590_._592_._peg_._1313 or 1590_._592_._peg_._2459.
- H2O + Glycodeoxycholate <=> Glycine + Deoxycholate in the cytosol. Glycodeoxycholate amidohydrolase (EC 3.5.1.24), encoded by 1590_._592_._peg_._851.
- H2O + gly-asn-L <=> Glycine + L-Asparagine in the cytosol. methionyl aminopeptidase, encoded by 1590_._592_._peg_._1313 or 1590_._592_._peg_._2459.
- H2O + Taurodeoxycholate <=> Taurine + Deoxycholate in the cytosol. Taurodeoxycholate amidohydrolase (EC 3.5.1.24), encoded by 1590_._592_._peg_._851.
- H2O + 2 NAD + L-Histidinol <=> 2 NADH + 3 H+ + L-Histidine in the cytosol. L-Histidinol:NAD+ oxidoreductase (EC 1.1.1.23), encoded by 1590_._592_._peg_._313.
- ATP + L-Tyrosine + L-Cysteine + 1-deoxy-D-xylulose5-phosphate => H2O + CO2 + PPi + AMP + L-Alanine + 2 H+ + 4-Methyl-5--2-phosphoethyl-thiazole + 4-Hydroxy-benzylalcohol in the cytosol. thiazole phosphate synthesis, encoded by 1590_._592_._peg_._214.
- Succinate + H+ + Cystathionine <=> L-Cysteine + O-Succinyl-L-homoserine in the cytosol. O-Succinyl-L-homoserine succinate-lyase (adding cysteine) (EC 2.5.1.48), encoded by 1590_._592_._peg_._2133.
- H2O + O-Acylcarnitine <=> Carboxylic acid + H+ + Carnitine in the cytosol. O-Acylcarnitine acylhydrolase (EC 3.1.1.28), encoded by 1590_._592_._peg_._2982.
- H2O + Amide <=> NH3 + Carboxylic acid in the cytosol. rxn07056 (EC 3.5.1.1, 3.5.1.12, 3.5.1.19), encoded by 1590_._592_._peg_._1458 or 1590_._592_._peg_._2296 or 1590_._592_._peg_._2668 or 1590_._592_._peg_._2758.
- 24 UDP-glucose + Palmitoyllipoteichoic acid (n=24), linked, unsubstituted <=> 24 UDP + Palmitoyllipoteichoic acid (n=24), linked, glucose substituted in the cytosol. palmitoyl-lipoteichoic acid synthesis (n=24), linked, glucose substituted (EC 2.4.1.52), encoded by 1590_._592_._peg_._2733 or 1590_._592_._peg_._2734 or 1590_._592_._peg_._2735 or 1590_._592_._peg_._466.
- CoA + Myristoyl-ACP <=> Myristoyl-CoA + ACP in the cytosol. [Acyl-carrier-protein] acetyltransferase, encoded by 1590_._592_._peg_._349.
- CoA + H+ + Octodecanoyl-ACP <=> strcoa + ACP in the cytosol. stearyl-ACP:[acyl-carrier-protein] transferase (EC 2.3.1.3), encoded by 1590_._592_._peg_._349.
- CoA + 2 H+ + 13-methyl-tetra-decanoyl-ACP <=> fa3coa + ACP in the cytosol. 13-methyl-tetra-decanoyl-ACP:[acyl-carrier-protein] transferase (EC 2.3.1.0), encoded by 1590_._592_._peg_._349.
- 2-Methylbutyryl-CoA + ACP <=> CoA + H+ + 2-methylbutyryl-ACP in the cytosol. 2-methylbutanoyl-CoA:[acyl-carrier-protein] transferase (EC 2.3.1.0), encoded by 1590_._592_._peg_._349.
- Malonyl-acyl-carrierprotein- + 2-methylbutyryl-ACP => CO2 + ACP + 4-methyl-3-oxo-hexanoyl-ACP in the cytosol. 4-methyl-3-oxo-hexanoyl-ACP:malonyl-[acyl-carrier-protein] C-acyltransferase (decarboxylating) (EC 2.3.1.0), encoded by (1590_._592_._peg_._2001 or 1590_._592_._peg_._347) and 1590_._592_._peg_._351.
- Isobutyryl-CoA + ACP <=> CoA + H+ + isobutyryl-ACP in the cytosol. 2-methylpropionyl-CoA:[acyl-carrier-protein] transferase (EC 2.3.1.0), encoded by 1590_._592_._peg_._349.
- Malonyl-acyl-carrierprotein- + isobutyryl-ACP => CO2 + ACP + 4-methyl-3-oxo-pentanoyl-ACP in the cytosol. 2-methylpropionyl-ACP:malonyl-[acyl-carrier-protein] C-acyltransferase (decarboxylating) (EC 2.3.1.0), encoded by (1590_._592_._peg_._2001 or 1590_._592_._peg_._347) and 1590_._592_._peg_._351.
- CoA + 2 H+ + 14-methyl-hexa-decanoyl-ACP <=> fa12coa + ACP in the cytosol. 14-methyl-hexa-decanoyl-ACP:[acyl-carrier-protein] transferase (EC 2.3.1.0), encoded by 1590_._592_._peg_._349.
- Glycerol-3-phosphate + fa12coa => CoA + 1-anteisoheptadecanoyl-sn-glycerol 3-phosphate in the cytosol. anteisoheptadecanoyl-glycerol-3-phosphate O-acyltransferase (EC 2.3.1.15), no gene assigned.
- fa12coa + 1-anteisoheptadecanoyl-sn-glycerol 3-phosphate => CoA + H+ + 1,2-dianteisoheptadecanoyl-sn-glycerol 3-phosphate in the cytosol. anteisoheptadecanoyl-1-acylglycerol-3-phosphate O-acyltransferase (EC 2.3.1.51), no gene assigned.
- CTP + 1,2-dianteisoheptadecanoyl-sn-glycerol 3-phosphate <=> PPi + H+ + CDP-1,2-dianteisoheptadecanoylglycerol in the cytosol. anteisoheptadecanoyl-phosphatidate cytidylyltransferase (EC 2.7.7.41), encoded by 1590_._592_._peg_._896.
- Glycerol-3-phosphate + CDP-1,2-dianteisoheptadecanoylglycerol <=> CMP + Dianteisoheptadecanoylphosphatidylglycerophosphate in the cytosol. anteisoheptadecanoyl-CDPdiacylglycerol:sn-glycerol-3-phosphate 3-phosphatidyltransferase (EC 2.7.8.5), encoded by 1590_._592_._peg_._173.
- H2O + Dianteisoheptadecanoylphosphatidylglycerophosphate => Phosphate + H+ + Dianteisoheptadecanoylphosphatidylglycerol in the cytosol. anteisoheptadecanoyl-Phosphatidylglycerophosphate phosphohydrolase (EC 3.1.3.27), no gene assigned.
- 2 Dianteisoheptadecanoylphosphatidylglycerol => Glycerol + Anteisoheptadecanoylcardiolipin (B. subtilis) in the cytosol. anteisoheptadecanoyl-cardiolipin synthase, no gene assigned.
- H2O + Glycerophosphoglycerol <=> H+ + Glycerol-3-phosphate + Glycerol in the cytosol. Glycerophosphodiester phosphodiesterase (Glycerophosphoglycerol) (EC 3.1.4.46), encoded by 1590_._592_._peg_._1053 or 1590_._592_._peg_._2444.
- Glycerol-3-phosphate + CDP-1,2-diisopentadecanoylglycerol <=> CMP + Diisopentadecanoylphosphatidylglycerophosphate in the cytosol. isopentadecanoyl-CDPdiacylglycerol:sn-glycerol-3-phosphate 3-phosphatidyltransferase (EC 2.7.8.5), encoded by 1590_._592_._peg_._173.
- Glycerol-3-phosphate + CDP-1,2-dianteisopentadecanoylglycerol <=> CMP + Dianteisopentadecanoylphosphatidylglycerophosphate in the cytosol. anteisopentadecanoyl-CDPdiacylglycerol:sn-glycerol-3-phosphate 3-phosphatidyltransferase (EC 2.7.8.5), encoded by 1590_._592_._peg_._173.
- Glycerol-3-phosphate + CDP-1,2-dihexadecanoylglycerol <=> CMP + Phosphatidylglycerophosphate dihexadecanoyl in the cytosol. Phosphatidylglycerol synthase (n-C16:0) (EC 2.7.8.5), encoded by 1590_._592_._peg_._173.
- Glycerol-3-phosphate + CDP-1,2-dioctadec-11-enoylglycerol <=> CMP + Phosphatidylglycerophosphate dioctadec-11-enoyl in the cytosol. Phosphatidylglycerol synthase (n-C18:1) (EC 2.7.8.5), encoded by 1590_._592_._peg_._173.
- Glycerol-3-phosphate + CDP-1,2-diisohexadecanoylglycerol <=> CMP + Diisohexadecanoylphosphatidylglycerophosphate in the cytosol. isohexadecanoyl-CDPdiacylglycerol:sn-glycerol-3-phosphate 3-phosphatidyltransferase (EC 2.7.8.5), encoded by 1590_._592_._peg_._173.
- Glycerol-3-phosphate + CDP-1,2-dioctadecanoylglycerol <=> CMP + Phosphatidylglycerophosphate dioctadecanoyl in the cytosol. Phosphatidylglycerol synthase (n-C18:0) (EC 2.7.8.5), encoded by 1590_._592_._peg_._173.
- Glycerol-3-phosphate + CDP-1,2-ditetradec-7-enoylglycerol <=> CMP + Phosphatidylglycerophosphate ditetradec-7-enoyl in the cytosol. Phosphatidylglycerol synthase (n-C14:1) (EC 2.7.8.5), encoded by 1590_._592_._peg_._173.
- Glycerol-3-phosphate + CDP-1,2-ditetradecanoylglycerol <=> CMP + Phosphatidylglycerophosphate ditetradecanoyl in the cytosol. Phosphatidylglycerol synthase (n-C14:0) (EC 2.7.8.5), encoded by 1590_._592_._peg_._173.
- Glycerol-3-phosphate + CDP-1,2-diisoheptadecanoylglycerol <=> CMP + Diisoheptadecanoylphosphatidylglycerophosphate in the cytosol. isoheptadecanoyl-CDPdiacylglycerol:sn-glycerol-3-phosphate 3-phosphatidyltransferase (EC 2.7.8.5), encoded by 1590_._592_._peg_._173.
- H2O + Diisoheptadecanoylphosphatidylglycerophosphate => Phosphate + H+ + Diisoheptadecanoylphosphatidylglycerol in the cytosol. isoheptadecanoyl-Phosphatidylglycerophosphate phosphohydrolase (EC 3.1.3.27), no gene assigned.
- 2 Diisoheptadecanoylphosphatidylglycerol => Glycerol + Isoheptadecanoylcardiolipin (B. subtilis) in the cytosol. isoheptadecanoyl-cardiolipin synthase, no gene assigned.
- Glycerol-3-phosphate + CDP-1,2-diisotetradecanoylglycerol <=> CMP + Diisotetradecanoylphosphatidylglycerophosphate in the cytosol. isotetradecanoyl-CDPdiacylglycerol:sn-glycerol-3-phosphate 3-phosphatidyltransferase (EC 2.7.8.5), encoded by 1590_._592_._peg_._173.
- Glycerol-3-phosphate + CDP-1,2-didodecanoylglycerol <=> CMP + Phosphatidylglycerophosphate didodecanoyl in the cytosol. Phosphatidylglycerol synthase (n-C12:0) (EC 2.7.8.5), encoded by 1590_._592_._peg_._173.
- Glycerol-3-phosphate + CDP-1,2-dihexadec-9-enoylglycerol <=> CMP + Phosphatidylglycerophosphate dihexadec-9-enoyl in the cytosol. Phosphatidylglycerol synthase (n-C16:1) (EC 2.7.8.5), encoded by 1590_._592_._peg_._173.
- Glycerol-3-phosphate + fa11coa => CoA + 1-isoheptadecanoyl-sn-glycerol 3-phosphate in the cytosol. isoheptadecanoyl-glycerol-3-phosphate O-acyltransferase (EC 2.3.1.15), no gene assigned.
- fa11coa + 1-isoheptadecanoyl-sn-glycerol 3-phosphate => CoA + H+ + 1,2-diisoheptadecanoyl-sn-glycerol 3-phosphate in the cytosol. isoheptadecanoyl-1-acylglycerol-3-phosphate O-acyltransferase (EC 2.3.1.51), no gene assigned.
- CTP + 1,2-diisoheptadecanoyl-sn-glycerol 3-phosphate <=> PPi + H+ + CDP-1,2-diisoheptadecanoylglycerol in the cytosol. isoheptadecanoyl-phosphatidate cytidylyltransferase (EC 2.7.7.41), encoded by 1590_._592_._peg_._896.
- L-Serine + CDP-1,2-diisoheptadecanoylglycerol => CMP + 2 H+ + Diisoheptadecanoylphosphatidylserine in the cytosol. isoheptadecanoyl-CDPdiacylglycerol-serine O-phosphatidyltransferase (EC 2.7.8.8), no gene assigned.
- 2 H+ + Diisoheptadecanoylphosphatidylserine => CO2 + Diisoheptadecanoylphosphatidylethanolamine in the cytosol. isoheptadecanoyl-phosphatidylserine decarboxylase (EC 4.1.1.65), no gene assigned.
- ADP + 1,2-diisoheptadecanoyl-sn-glycerol 3-phosphate => ATP + 1,2-Diisoheptadecanoyl-sn-glycerol in the cytosol. isoheptadecanoyl-Diacylglycerol kinase (EC 2.7.1.107), no gene assigned.
- UDP-glucose + 1,2-Diisoheptadecanoyl-sn-glycerol => UDP + Monoglucosyl-1,2 diisoheptadecanoylglycerol in the cytosol. isoheptadecanoyl-UDP-glucosyltransferase (monoglucosyl), no gene assigned.
- UDP-glucose + Monoglucosyl-1,2 diisoheptadecanoylglycerol => UDP + Diglucosyl-1,2 diisoheptadecanoylglycerol in the cytosol. isoheptadecanoyl-UDP-glucosyltransferase (diglucosyl), no gene assigned.
- 24 CDPglycerol + Diglucosyl-1,2 diisoheptadecanoylglycerol => 24 CMP + 24 H+ + Isoheptadecanoyllipoteichoic acid (n=24), linked, unsubstituted in the cytosol. isoheptadecanoyl-lipoteichoic acid synthesis (n=24), linked, unsubstituted (EC 2.7.8.12), no gene assigned.
- 24 UDP-glucose + Isoheptadecanoyllipoteichoic acid (n=24), linked, unsubstituted <=> 24 UDP + Isoheptadecanoyllipoteichoic acid (n=24), linked, glucose substituted in the cytosol. isoheptadecanoyl-lipoteichoic acid synthesis (n=24), linked, glucose substituted (EC 2.4.1.52), encoded by 1590_._592_._peg_._2733 or 1590_._592_._peg_._2734 or 1590_._592_._peg_._2735 or 1590_._592_._peg_._466.
- 24 ATP + 24 D-Alanine + Isoheptadecanoyllipoteichoic acid (n=24), linked, unsubstituted => 24 PPi + 24 AMP + 48 H+ + Isoheptadecanoyllipoteichoic acid (n=24), linked, D-alanine substituted in the cytosol. isoheptadecanoyl-lipoteichoic acid synthesis (n=24), unlinked, D-alanine substituted, encoded by 1590_._592_._peg_._864.
- 24 UDP-N-acetylglucosamine + Isoheptadecanoyllipoteichoic acid (n=24), linked, unsubstituted => 24 UDP + Isoheptadecanoyllipoteichoic acid (n=24), linked, N-acetyl-D-glucosamine in the cytosol. isoheptadecanoyl-lipoteichoic acid synthesis (n=24), linked, N-acetylglucosamine substituted (EC 2.7.8.-), no gene assigned.
- 2 H+ + Glycerol-3-phosphate + ocdca => H2O + 2-octadecanoyl-sn-glycerol 3-phosphate in the cytosol. Lysophospholipase L2 (2-acylglycerophosphotidate, n-C18:0) (EC 3.1.1.5), no gene assigned.
- H+ + ocdca + 2-octadecanoyl-sn-glycerol 3-phosphate => H2O + 1,2-dioctadecanoyl-sn-glycerol 3-phosphate in the cytosol. Phospholipase A1 (phosphatidate, n-C18:0) (periplasm) (EC 3.1.1.32), no gene assigned.
- CTP + 1,2-dioctadecanoyl-sn-glycerol 3-phosphate <=> PPi + H+ + CDP-1,2-dioctadecanoylglycerol in the cytosol. CDP-diacylglycerol synthetase (n-C18:0) (EC 2.7.7.41), encoded by 1590_._592_._peg_._896.
- ADP + 1,2-dioctadecanoyl-sn-glycerol 3-phosphate => ATP + 1,2-Diacyl-sn-glycerol dioctadecanoyl in the cytosol. diacylglycerol kinase (n-C18:0) (EC 2.7.1.107), no gene assigned.
- UDP-glucose + 1,2-Diacyl-sn-glycerol dioctadecanoyl => UDP + Monoglucosyl-1,2 distearoylglycerol in the cytosol. stearoyl-UDP-glucosyltransferase (monoglucosyl), no gene assigned.
- UDP-glucose + Monoglucosyl-1,2 distearoylglycerol => UDP + Diglucosyl-1,2 distearoylglycerol in the cytosol. stearoyl-UDP-glucosyltransferase (diglucosyl), no gene assigned.
- 24 CDPglycerol + Diglucosyl-1,2 distearoylglycerol => 24 CMP + 24 H+ + Stearoyllipoteichoic acid (n=24), linked, unsubstituted in the cytosol. stearoyl-lipoteichoic acid synthesis (n=24), linked, unsubstituted (EC 2.7.8.12), no gene assigned.
- 24 UDP-glucose + Stearoyllipoteichoic acid (n=24), linked, unsubstituted <=> 24 UDP + Stearoyllipoteichoic acid (n=24), linked, glucose substituted in the cytosol. stearoyl-lipoteichoic acid synthesis (n=24), linked, glucose substituted (EC 2.4.1.52), encoded by 1590_._592_._peg_._2733 or 1590_._592_._peg_._2734 or 1590_._592_._peg_._2735 or 1590_._592_._peg_._466.
- 24 ATP + 24 D-Alanine + Stearoyllipoteichoic acid (n=24), linked, unsubstituted => 24 PPi + 24 AMP + 48 H+ + Stearoyllipoteichoic acid (n=24), linked, D-alanine substituted in the cytosol. stearoyl-lipoteichoic acid synthesis (n=24), unlinked, D-alanine substituted, encoded by 1590_._592_._peg_._864.
- 24 UDP-N-acetylglucosamine + Stearoyllipoteichoic acid (n=24), linked, unsubstituted => 24 UDP + Stearoyllipoteichoic acid (n=24), linked, N-acetyl-D-glucosamine in the cytosol. stearoyl-lipoteichoic acid synthesis (n=24), linked, N-acetylglucosamine substituted (EC 2.7.8.-), no gene assigned.
- L-Serine + CDP-1,2-dianteisoheptadecanoylglycerol => CMP + 2 H+ + Dianteisoheptadecanoylphosphatidylserine in the cytosol. anteisoheptadecanoyl-CDPdiacylglycerol-serine O-phosphatidyltransferase (EC 2.7.8.8), no gene assigned.
- 2 H+ + Dianteisoheptadecanoylphosphatidylserine => CO2 + Dianteisoheptadecanoylphosphatidylethanolamine in the cytosol. anteisoheptadecanoyl-phosphatidylserine decarboxylase (EC 4.1.1.65), no gene assigned.
- ADP + 1,2-dianteisoheptadecanoyl-sn-glycerol 3-phosphate => ATP + 1,2-Dianteisoheptadecanoyl-sn-glycerol in the cytosol. anteisoheptadecanoyl-Diacylglycerol kinase (EC 2.7.1.107), no gene assigned.
- UDP-glucose + 1,2-Dianteisoheptadecanoyl-sn-glycerol => UDP + Monoglucosyl-1,2 dianteisoheptadecanoylglycerol in the cytosol. anteisoheptadecanoyl-UDP-glucosyltransferase (monoglucosyl), no gene assigned.
- UDP-glucose + Monoglucosyl-1,2 dianteisoheptadecanoylglycerol => UDP + Diglucosyl-1,2 dianteisoheptadecanoylglycerol in the cytosol. anteisoheptadecanoyl-UDP-glucosyltransferase (diglucosyl), no gene assigned.
- 24 CDPglycerol + Diglucosyl-1,2 dianteisoheptadecanoylglycerol => 24 CMP + 24 H+ + Anteisoheptadecanoyllipoteichoic acid (n=24), linked, unsubstituted in the cytosol. anteisoheptadecanoyl-lipoteichoic acid synthesis (n=24), linked, unsubstituted (EC 2.7.8.12), no gene assigned.
- 24 UDP-glucose + Anteisoheptadecanoyllipoteichoic acid (n=24), linked, unsubstituted <=> 24 UDP + Anteisoheptadecanoyllipoteichoic acid (n=24), linked, glucose substituted in the cytosol. anteisoheptadecanoyl-lipoteichoic acid synthesis (n=24), linked, glucose substituted (EC 2.4.1.52), encoded by 1590_._592_._peg_._2733 or 1590_._592_._peg_._2734 or 1590_._592_._peg_._2735 or 1590_._592_._peg_._466.
- 24 ATP + 24 D-Alanine + Anteisoheptadecanoyllipoteichoic acid (n=24), linked, unsubstituted => 24 PPi + 24 AMP + 48 H+ + Anteisoheptadecanoyllipoteichoic acid (n=24), linked, D-alanine substituted in the cytosol. anteisoheptadecanoyl-lipoteichoic acid synthesis (n=24), unlinked, D-alanine substituted, encoded by 1590_._592_._peg_._864.
- 24 UDP-N-acetylglucosamine + Anteisoheptadecanoyllipoteichoic acid (n=24), linked, unsubstituted => 24 UDP + Anteisoheptadecanoyllipoteichoic acid (n=24), linked, N-acetyl-D-glucosamine in the cytosol. anteisoheptadecanoyl-lipoteichoic acid synthesis (n=24), linked, N-acetylglucosamine substituted (EC 2.7.8.-), no gene assigned.
- CoA + 2 H+ + 12-methyl-tetra-decanoyl-ACP <=> fa4coa + ACP in the cytosol. 12-methyl-tetra-decanoyl-ACP:[acyl-carrier-protein] transferase (EC 2.3.1.0), encoded by 1590_._592_._peg_._349.
- CoA + 2 H+ + 12-methyl-tridecanoyl-ACP <=> fa1coa + ACP in the cytosol. 12-methyl-tridecanoyl-ACP:[acyl-carrier-protein] transferase (EC 2.3.1.0), encoded by 1590_._592_._peg_._349.
- CoA + 2 H+ + 15-methyl-hexa-decanoyl-ACP <=> fa11coa + ACP in the cytosol. 15-methyl-hexa-decanoyl-ACP:[acyl-carrier-protein] transferase (EC 2.3.1.0), encoded by 1590_._592_._peg_._349.
- CoA + 2 H+ + 14-methyl-pentadecanoyl-ACP <=> fa6coa + ACP in the cytosol. 14-methyl-pentadecanoyl-ACP:[acyl-carrier-protein] transferase (EC 2.3.1.0), encoded by 1590_._592_._peg_._349.
- Isovaleryl-CoA + ACP <=> CoA + H+ + isovaleryl-ACP in the cytosol. 3-methylbutanoyl-CoA:[acyl-carrier-protein] transferase (EC 2.3.1.0), encoded by 1590_._592_._peg_._349.
- Malonyl-acyl-carrierprotein- + isovaleryl-ACP => CO2 + ACP + 5-methyl-3-oxo-hexanoyl-ACP in the cytosol. 3-methylbutanoyl-ACP:malonyl-[acyl-carrier-protein] C-acyltransferase (decarboxylating) (EC 2.3.1.0), encoded by (1590_._592_._peg_._2001 or 1590_._592_._peg_._347) and 1590_._592_._peg_._351.
- NADPH + H+ + 5-methyl-3-oxo-hexanoyl-ACP => NADP + 5-methyl-3-hydroxy-hexanoyl-ACP in the cytosol. 5-methyl-3-oxo-hexanoyl-ACP:NADP+ oxidoreductase (EC 1.1.1.0), no gene assigned.
- 5-methyl-3-hydroxy-hexanoyl-ACP => H2O + 5-methyl-trans-hex-2-enoyl-ACP in the cytosol. 5-methyl-3-hydroxy-hexanoyl-ACP hydro-lyase (EC 4.2.1.0), no gene assigned.
- NADH + H+ + 5-methyl-trans-hex-2-enoyl-ACP => NAD + 5-methyl-hexanoyl-ACP in the cytosol. 5-methyl-trans-hex-2-enoyl-ACP:NAD+ oxidoreductase (A-specific) (EC 1.3.1.0), encoded by 1590_._592_._peg_._357.
- Malonyl-acyl-carrierprotein- + 5-methyl-hexanoyl-ACP => CO2 + ACP + 7-methyl-3-oxo-octanoyl-ACP in the cytosol. 5-methyl-hexanoyl-ACP:malonyl-[acyl-carrier-protein] C-acyltransferase (decarboxylating) (EC 2.3.1.0), encoded by (1590_._592_._peg_._2001 or 1590_._592_._peg_._347) and 1590_._592_._peg_._351.
- NADPH + H+ + 7-methyl-3-oxo-octanoyl-ACP => NADP + 7-methyl-3-hydroxy-octanoyl-ACP in the cytosol. 7-methyl-3-oxo-octanoyl-ACP:NADP+ oxidoreductase (EC 1.1.1.0), no gene assigned.
- 7-methyl-3-hydroxy-octanoyl-ACP => H2O + 7-methyl-trans-oct-2-enoyl-ACP in the cytosol. 7-methyl-3-hydroxy-octanoyl-ACP hydro-lyase (EC 4.2.1.0), no gene assigned.
- NADH + H+ + 7-methyl-trans-oct-2-enoyl-ACP => NAD + 7-methyl-octanoyl-ACP in the cytosol. 7-methyl-trans-oct-2-enoyl-ACP:NAD+ oxidoreductase (A-specific) (EC 1.3.1.0), encoded by 1590_._592_._peg_._357.
- Malonyl-acyl-carrierprotein- + 7-methyl-octanoyl-ACP => CO2 + ACP + 9-methyl-3-oxo-decanoyl-ACP in the cytosol. 7-methyl-octanoyl-ACP:malonyl-[acyl-carrier-protein] C-acyltransferase (decarboxylating) (EC 2.3.1.0), encoded by (1590_._592_._peg_._2001 or 1590_._592_._peg_._347) and 1590_._592_._peg_._351.
- NADPH + H+ + 9-methyl-3-oxo-decanoyl-ACP => NADP + 9-methyl-3-hydroxy-decanoyl-ACP in the cytosol. 9-methyl-3-oxo-decanoyl-ACP:NADP+ oxidoreductase (EC 1.1.1.0), no gene assigned.
- 9-methyl-3-hydroxy-decanoyl-ACP => H2O + 9-methyl-trans-dec-2-enoyl-ACP in the cytosol. 9-methyl-3-hydroxy-decanoyl-ACP hydro-lyase (EC 4.2.1.0), no gene assigned.
- NADH + H+ + 9-methyl-trans-dec-2-enoyl-ACP => NAD + 9-methyl-decanoyl-ACP in the cytosol. 9-methyl-trans-dec-2-enoyl-ACP:NAD+ oxidoreductase (A-specific) (EC 1.3.1.0), encoded by 1590_._592_._peg_._357.
- Malonyl-acyl-carrierprotein- + 9-methyl-decanoyl-ACP => CO2 + ACP + 11-methyl-3-oxo-dodecanoyl-ACP in the cytosol. 9-methyl-decanoyl-ACP:malonyl-[acyl-carrier-protein] C-acyltransferase (decarboxylating) (EC 2.3.1.0), encoded by (1590_._592_._peg_._2001 or 1590_._592_._peg_._347) and 1590_._592_._peg_._351.
- NADPH + H+ + 11-methyl-3-oxo-dodecanoyl-ACP => NADP + 11-methyl-3-hydroxy-dodecanoyl-ACP in the cytosol. 11-methyl-3-oxo-dodecanoyl-ACP:NADP+ oxidoreductase (EC 1.1.1.0), no gene assigned.
- 11-methyl-3-hydroxy-dodecanoyl-ACP => H2O + 11-methyl-trans-dodec-2-enoyl-ACP in the cytosol. 11-methyl-3-hydroxy-dodecanoyl-ACP hydro-lyase (EC 4.2.1.0), no gene assigned.
- NADH + H+ + 11-methyl-trans-dodec-2-enoyl-ACP => NAD + 11-methyl-dodecanoyl-ACP in the cytosol. 11-methyl-trans-dodec-2-enoyl-ACP:NAD+ oxidoreductase (A-specific) (EC 1.3.1.0), encoded by 1590_._592_._peg_._357.
- Malonyl-acyl-carrierprotein- + 11-methyl-dodecanoyl-ACP => CO2 + ACP + 13-methyl-3-oxo-tetra-decanoyl-ACP in the cytosol. 11-methyl-dodecanoyl-ACP:malonyl-[acyl-carrier-protein] C-acyltransferase (decarboxylating) (EC 2.3.1.0), encoded by (1590_._592_._peg_._2001 or 1590_._592_._peg_._347) and 1590_._592_._peg_._351.
- NADPH + H+ + 13-methyl-3-oxo-tetra-decanoyl-ACP => NADP + 13-methyl-3-hydroxy-tetra-decanoyl-ACP in the cytosol. 13-methyl-3-oxo-tetra-decanoyl-ACP:NADP+ oxidoreductase (EC 1.1.1.0), no gene assigned.
- 13-methyl-3-hydroxy-tetra-decanoyl-ACP => H2O + 13-methyl-trans-tetra-dec-2-enoyl-ACP in the cytosol. 13-methyl-3-hydroxy-tetra-decanoyl-ACP hydro-lyase (EC 4.2.1.0), no gene assigned.
- NADH + H+ + 13-methyl-trans-tetra-dec-2-enoyl-ACP => NAD + 13-methyl-tetra-decanoyl-ACP in the cytosol. 13-methyl-trans-tetra-dec-2-enoyl-ACP:NAD+ oxidoreductase (A-specific) (EC 1.3.1.0), encoded by 1590_._592_._peg_._357.
- Malonyl-acyl-carrierprotein- + 13-methyl-tetra-decanoyl-ACP => CO2 + ACP + 15-methyl-3-oxo-hexa-decanoyl-ACP in the cytosol. 13-methyl-tetra-decanoyl-ACP:malonyl-[acyl-carrier-protein] C-acyltransferase (decarboxylating) (EC 2.3.1.0), encoded by (1590_._592_._peg_._2001 or 1590_._592_._peg_._347) and 1590_._592_._peg_._351.
- NADPH + H+ + 15-methyl-3-oxo-hexa-decanoyl-ACP => NADP + 15-methyl-3-hydroxy-hexa-decanoyl-ACP in the cytosol. 15-methyl-3-oxo-hexa-decanoyl-ACP:NADP+ oxidoreductase (EC 1.1.1.0), no gene assigned.
- 15-methyl-3-hydroxy-hexa-decanoyl-ACP => H2O + 15-methyl-trans-hexa-dec-2-enoyl-ACP in the cytosol. 15-methyl-3-hydroxy-hexa-decanoyl-ACP hydro-lyase (EC 4.2.1.0), no gene assigned.
- NADH + H+ + 15-methyl-trans-hexa-dec-2-enoyl-ACP => NAD + 15-methyl-hexa-decanoyl-ACP in the cytosol. 15-methyl-trans-hexa-dec-2-enoyl-ACP:NAD+ oxidoreductase (A-specific) (EC 1.3.1.0), encoded by 1590_._592_._peg_._357.
- NADPH + H+ + 4-methyl-3-oxo-hexanoyl-ACP => NADP + 4-methyl-3-hydroxy-hexanoyl-ACP in the cytosol. 4-methyl-3-oxo-hexanoyl-ACP:NADP+ oxidoreductase (EC 1.1.1.0), no gene assigned.
- 4-methyl-3-hydroxy-hexanoyl-ACP => H2O + 4-methyl-trans-hex-2-enoyl-ACP in the cytosol. 4-methyl-3-hydroxy-hexanoyl-ACP hydro-lyase (EC 4.2.1.0), no gene assigned.
- NADH + H+ + 4-methyl-trans-hex-2-enoyl-ACP => NAD + 4-methyl-hexanoyl-ACP in the cytosol. 4-methyl-trans-hex-2-enoyl-ACP:NAD+ oxidoreductase (A-specific) (EC 1.3.1.0), encoded by 1590_._592_._peg_._357.
- Malonyl-acyl-carrierprotein- + 4-methyl-hexanoyl-ACP => CO2 + ACP + 6-methyl-3-oxo-octanoyl-ACP in the cytosol. 4-methyl-hexanoyl-ACP:malonyl-[acyl-carrier-protein] C-acyltransferase (decarboxylating) (EC 2.3.1.0), encoded by (1590_._592_._peg_._2001 or 1590_._592_._peg_._347) and 1590_._592_._peg_._351.
- NADPH + H+ + 6-methyl-3-oxo-octanoyl-ACP => NADP + 6-methyl-3-hydroxy-octanoyl-ACP in the cytosol. 6-methyl-3-oxo-octanoyl-ACP:NADP+ oxidoreductase (EC 1.1.1.0), no gene assigned.
- 6-methyl-3-hydroxy-octanoyl-ACP => H2O + 6-methyl-trans-oct-2-enoyl-ACP in the cytosol. 6-methyl-3-hydroxy-octanoyl-ACP hydro-lyase (EC 4.2.1.0), no gene assigned.
- NADH + H+ + 6-methyl-trans-oct-2-enoyl-ACP => NAD + 6-methyl-octanoyl-ACP in the cytosol. 6-methyl-trans-oct-2-enoyl-ACP:NAD+ oxidoreductase (A-specific) (EC 1.3.1.0), encoded by 1590_._592_._peg_._357.
- Malonyl-acyl-carrierprotein- + 6-methyl-octanoyl-ACP => CO2 + ACP + 8-methyl-3-oxo-decanoyl-ACP in the cytosol. 6-methyl-octanoyl-ACP:malonyl-[acyl-carrier-protein] C-acyltransferase (decarboxylating) (EC 2.3.1.0), encoded by (1590_._592_._peg_._2001 or 1590_._592_._peg_._347) and 1590_._592_._peg_._351.
- NADPH + H+ + 8-methyl-3-oxo-decanoyl-ACP => NADP + 8-methyl-3-hydroxy-decanoyl-ACP in the cytosol. 8-methyl-3-oxo-decanoyl-ACP:NADP+ oxidoreductase (EC 1.1.1.0), no gene assigned.
- 8-methyl-3-hydroxy-decanoyl-ACP => H2O + 8-methyl-trans-dec-2-enoyl-ACP in the cytosol. 8-methyl-3-hydroxy-decanoyl-ACP hydro-lyase (EC 4.2.1.0), no gene assigned.
- NADH + H+ + 8-methyl-trans-dec-2-enoyl-ACP => NAD + 8-methyl-decanoyl-ACP in the cytosol. 8-methyl-trans-dec-2-enoyl-ACP:NAD+ oxidoreductase (A-specific) (EC 1.3.1.0), encoded by 1590_._592_._peg_._357.
- Malonyl-acyl-carrierprotein- + 8-methyl-decanoyl-ACP => CO2 + ACP + 10-methyl-3-oxo-dodecanoyl-ACP in the cytosol. 8-methyl-decanoyl-ACP:malonyl-[acyl-carrier-protein] C-acyltransferase (decarboxylating) (EC 2.3.1.0), encoded by (1590_._592_._peg_._2001 or 1590_._592_._peg_._347) and 1590_._592_._peg_._351.
- NADPH + H+ + 10-methyl-3-oxo-dodecanoyl-ACP => NADP + 10-methyl-3-hydroxy-dodecanoyl-ACP in the cytosol. 10-methyl-3-oxo-dodecanoyl-ACP:NADP+ oxidoreductase (EC 1.1.1.0), no gene assigned.
- 10-methyl-3-hydroxy-dodecanoyl-ACP => H2O + 10-methyl-trans-dodec-2-enoyl-ACP in the cytosol. 10-methyl-3-hydroxy-dodecanoyl-ACP hydro-lyase (EC 4.2.1.0), no gene assigned.
- NADH + H+ + 10-methyl-trans-dodec-2-enoyl-ACP => NAD + 10-methyl-dodecanoyl-ACP in the cytosol. 10-methyl-trans-dodec-2-enoyl-ACP:NAD+ oxidoreductase (A-specific) (EC 1.3.1.0), encoded by 1590_._592_._peg_._357.
- Malonyl-acyl-carrierprotein- + 10-methyl-dodecanoyl-ACP => CO2 + ACP + 12-methyl-3-oxo-tetra-decanoyl-ACP in the cytosol. 10-methyl-dodecanoyl-ACP:malonyl-[acyl-carrier-protein] C-acyltransferase (decarboxylating) (EC 2.3.1.0), encoded by (1590_._592_._peg_._2001 or 1590_._592_._peg_._347) and 1590_._592_._peg_._351.
- NADPH + H+ + 12-methyl-3-oxo-tetra-decanoyl-ACP => NADP + 12-methyl-3-hydroxy-tetra-decanoyl-ACP in the cytosol. 12-methyl-3-oxo-tetra-decanoyl-ACP:NADP+ oxidoreductase (EC 1.1.1.0), no gene assigned.
- 12-methyl-3-hydroxy-tetra-decanoyl-ACP => H2O + 12-methyl-trans-tetra-dec-2-enoyl-ACP in the cytosol. 12-methyl-3-hydroxy-tetra-decanoyl-ACP hydro-lyase (EC 4.2.1.0), no gene assigned.
- NADH + H+ + 12-methyl-trans-tetra-dec-2-enoyl-ACP => NAD + 12-methyl-tetra-decanoyl-ACP in the cytosol. 12-methyl-trans-tetra-dec-2-enoyl-ACP:NAD+ oxidoreductase (A-specific) (EC 1.3.1.0), encoded by 1590_._592_._peg_._357.